One subsystem of KBase model GCF_000738435.1, a genome-scale metabolic model of Planktomarina temperata RCA23: 18 reactions and 11 genes.
The model file names no subsystems; reactions are grouped by the subsystem or pathway that their identifiers have in BiGG, VMH, KEGG or MetaCyc, so a group may be only a fragment of its pathway.

1. phosphoenolpyruvate:D-arabinose-5-phosphate C-(1-carboxyvinyl)transferase (phosphate-hydrolysing, 2-carboxy-2-oxoethyl-forming), EC 2.5.1.55, 4.1.2.16
   H2O + Phosphoenolpyruvate + D-Arabinose5-phosphate => Phosphate + 3-Deoxy-D-manno-octulosonate8-phosphate  (cytosol)
   Genes: RCA23_RS12990

2. 3-Deoxy-D-manno-octulosonate-8-phosphate 8-phosphohydrolase, EC 3.1.3.45
   H2O + 3-Deoxy-D-manno-octulosonate8-phosphate => Phosphate + KDO  (cytosol)

3. CTP:3-deoxy-D-manno-octulosonate cytidylyltransferase, EC 2.7.7.38
   CTP + KDO => PPi + H+ + CMP-KDO  (cytosol)
   Genes: RCA23_RS13000

4. CMP-3-deoxy-D-manno-oct-2-ulosonate:(KDO)-lipid IVA 3-deoxy-D-manno-oct-2-ulosonate transferase, EC 2.4.99.13
   CMP-KDO + KDO-lipid IV(A) <=> CMP + H+ + kdo2-lipid iva  (cytosol)
   Genes: RCA23_RS00205 and RCA23_RS04585

5. Endotoxin Synthesis (lauroyl transferase), EC 2.3.1.-, 2.3.1.241
   kdo2-lipid iva + Dodecanoyl-ACP => Lauroyl-KDO2-lipid IV(A) + ACP  (cytosol)
   Genes: RCA23_RS09330 and RCA23_RS03150

6. Endotoxin Synthesis (myristoyl transferase), EC 2.3.1.-
   Lauroyl-KDO2-lipid IV(A) + Myristoyl-ACP => kdo2-lipid a + ACP  (cytosol)

7. CMP-3-deoxy-D-manno-oct-2-ulosonate:lipid IVA 3-deoxy-D-manno-oct-2-ulosonate transferase, EC 2.4.99.12
   CMP-KDO + Lipid IV(A) <=> CMP + H+ + KDO-lipid IV(A)  (cytosol)
   Genes: RCA23_RS00205 and RCA23_RS04585

8. (R)-3-Hydroxytetradecanoly-[acyl-carrier-protein]:UDP-N-acetyl-glucosamine 3-O-(3-hydroxytetradecanoyl)transferase, EC 2.3.1.129
   UDP-N-acetylglucosamine + H+ + HMA => UDP-3-O-(beta-hydroxymyristoyl)-N-acetylglucosamine + ACP  (cytosol)
   Genes: RCA23_RS07790

9. UDP-3-O-[(3R)-3-hydroxymyristoyl]-N-acetylglucosamine amidohydrolase, EC 3.5.1.108
   H2O + UDP-3-O-(beta-hydroxymyristoyl)-N-acetylglucosamine <=> Acetate + UDP-3-O-(beta-hydroxymyristoyl)-D-glucosamine  (cytosol)
   Genes: RCA23_RS05375

10. (3R)-3-hydroxymyristoyl-[acyl-carrier protein]:UDP-3-O-[(3R)-3-hydroxymyristoyl]-alpha-D-glucosamine N-acetyltransferase, EC 2.3.1.191
   UDP-3-O-(beta-hydroxymyristoyl)-D-glucosamine + HMA => UDP-2,3-bis(3-hydroxytetradecanoyl)glucosamine + ACP  (cytosol)
   Genes: RCA23_RS07665

11. UDP-2,3-bis(3-hydroxytetradecanoyl)glucosamine:2,3-bis-(3-hydroxytetradecanoyl)-alpha-D-glucosaminyl-1-phosphate 2,3-bis(3-hydroxytetradecanoyl)-glucosaminyltransferase, EC 2.4.1.182
   UDP-2,3-bis(3-hydroxytetradecanoyl)glucosamine + Lipid X <=> UDP + Lipid A disaccharide  (cytosol)
   Genes: RCA23_RS07800

12. ATP:2,3,2',3'-tetrakis(3-hydroxytetradecanoyl)-D-glucosaminyl-beta-D-1,6-glucosaminyl-alpha-phosphate 4-O'-phosphotransferase, EC 2.7.1.130
   ATP + Lipid A disaccharide <=> ADP + H+ + Lipid IV(A)  (cytosol)
   Genes: RCA23_RS00210

13. UDP-2,3-bis[(3R)-3-hydroxymyristoyl]-alpha-D-glucosamine 2,3-bis[(3R)-3-hydroxymyristoyl]-beta-D-glucosaminyl 1-phosphate phosphohydrolase, EC 3.6.1.54
   H2O + UDP-2,3-bis(3-hydroxytetradecanoyl)glucosamine => 2 H+ + UMP + Lipid X  (cytosol)

14. D-glycero-beta-D-manno-heptose-7-phosphate aldose-ketose-isomerase, EC 5.3.1.28
   Sedoheptulose7-phosphate => D-Glycero-D-manno-heptose7-phosphate  (cytosol)

15. ATP:D-glycero-beta-D-manno-heptose 7-phosphate 1-phosphotransferase, EC 2.7.1.167
   ATP + D-Glycero-D-manno-heptose7-phosphate => ADP + H+ + D-Glycero-D-manno-heptose1-7-bisphosphate  (cytosol)

16. D-glycero-beta-D-manno-heptose 1,7-bisphosphate 7-phosphohydrolase, EC 3.1.3.82
   H2O + D-Glycero-D-manno-heptose1-7-bisphosphate => Phosphate + D-Glycero-D-manno-heptose1-phosphate  (cytosol)

17. ATP:D-glycero-beta-D-manno-heptose 1-phosphate adenylyltransferase, EC 2.7.7.70
   ATP + D-Glycero-D-manno-heptose1-phosphate => PPi + ADP-D-glycero-D-manno-heptose  (cytosol)

18. ADP-D-glycero-D-manno-heptose 6-epimerase, EC 5.1.3.20
   ADP-D-glycero-D-manno-heptose => ADP-L-glycero-D-manno-heptose  (cytosol)

Genes: RCA23_RS00210, RCA23_RS12990, RCA23_RS07800, RCA23_RS07665, RCA23_RS05375, RCA23_RS13000, RCA23_RS09330, RCA23_RS03150, RCA23_RS00205, RCA23_RS04585, RCA23_RS07790

Subsystem: Lipopolysaccharide biosynthesis